Glyoxylate Metabolism in an organism or community that the file does not name
Subsystem of SRR9206106.asm1 (Gibbons-Lab/2021_microbiome_course_data), a genome-scale metabolic model of an organism or community that the file does not name. It holds 5 reactions and 3 genes.
The model file names no subsystems; reactions are grouped by the subsystem or pathway that their identifiers have in BiGG, VMH, KEGG or MetaCyc, so a group may be only a fragment of its pathway.

- Dehydroglycine + H2O + H+ => Glyoxylate + Ammonium in the cytosol. Dehydroglycine Hydratase, spontaneous (no gene).
- 2 Glyoxylate + H+ => 2-Hydroxy-3-oxopropanoate + CO2 in the cytosol. Glyoxalate carboligase (EC 4.1.1.47), encoded by k141_9_43.
- Glyoxylate + H+ + NADH => Glycolate + NAD+ in the cytosol. Glycolate dehydrogenase (NAD) (EC 1.1.1.26, 1.1.1.29, 1.1.1.79), encoded by k141_57_20 or k141_92_178.
- Glyoxylate + H+ + NADPH => Glycolate + NADP+ in the cytosol. Glycolate dehydrogenase (NADP) (EC 1.1.1.79), encoded by k141_57_20 or k141_92_178.
- ATP + (R)-Glycerate => 3-Phospho-D-glycerate + ADP + H+ in the cytosol. Glycerate kinase (EC 2.7.1.31), no gene assigned.